One subsystem of RA12 (SystemsBioinformatics/pub-data), a genome-scale metabolic model of Pseudomonas putida KT2440: 16 reactions and 26 genes.

1. Isocitrate:NADP+ oxidoreductase (decarboxylating), EC 1.1.1.42
   NADP+ + Isocitrate <=> NADPH + CO2 + 2-Oxoglutarate + H+  (system)
   Genes: PP_4011 or PP_4012
   Note: Included by getKEGGModelFromOrganism (without HMMs)

2. L-ornithine carboxy-lyase (putrescine-forming), EC 4.1.1.17
   L-Ornithine <=> CO2 + Putrescine  (system)
   Genes: PP_0864
   Note: Included by getKEGGModelFromOrganism (without HMMs)

3. 6-phospho-D-gluconate:NADP+ 2-oxidoreductase (decarboxylating), EC 1.1.1.44, 1.1.1.351
   NADP+ + 6-Phospho-D-gluconate <=> NADPH + CO2 + H+ + D-Ribulose 5-phosphate  (system)
   Genes: PP_4043
   Note: Included by getKEGGModelFromOrganism (without HMMs)

4. 6-phospho-D-gluconate:NADP+ 2-oxidoreductase, EC 1.1.1.43
   NADP+ + 6-Phospho-D-gluconate <=> NADPH + H+ + 6-Phospho-2-dehydro-D-gluconate  (system)
   Genes: PP_3376
   Note: Included by getKEGGModelFromOrganism (without HMMs)

5. beta-D-glucose-6-phosphate:NADP+ 1-oxoreductase, EC 1.1.1.49, 1.1.1.363
   NADP+ + beta-D-Glucose 6-phosphate <=> NADPH + H+ + D-Glucono-1,5-lactone 6-phosphate  (system)
   Genes: PP_1022 or PP_4042 or PP_5351
   Note: Included by getKEGGModelFromOrganism (without HMMs)

6. glutathione:NADP+ oxidoreductase, EC 1.8.1.7
   NADPH + H+ + Glutathione disulfide => NADP+ + 2 Glutathione  (system)
   Genes: PP_3819
   Note: Included by getKEGGModelFromOrganism (without HMMs)

7. glutathione:hydrogen-peroxide oxidoreductase, EC 1.11.1.9
   Hydrogen peroxide + 2 Glutathione => 2 H2O + Glutathione disulfide  (system)
   Genes: PP_0777 or PP_1686 or PP_1874
   Note: Included by getKEGGModelFromOrganism (without HMMs)

8. glutathione gamma-glutamylaminopeptidase, EC 3.4.19.13
   H2O + Glutathione <=> L-Glutamate + Cys-Gly  (system)
   Genes: PP_3535 or PP_4659
   Note: Included by getKEGGModelFromOrganism (without HMMs)

9. L-glutamate:L-cysteine gamma-ligase (ADP-forming), EC 6.3.2.2
   ATP + L-Glutamate + L-Cysteine <=> ADP + Orthophosphate + gamma-L-Glutamyl-L-cysteine  (system)
   Genes: PP_0243 or PP_3253
   Note: Included by getKEGGModelFromOrganism (without HMMs)

10. gamma-L-glutamyl-L-cysteine:glycine ligase (ADP-forming), EC 6.3.2.3
   ATP + Glycine + gamma-L-Glutamyl-L-cysteine <=> ADP + Orthophosphate + Glutathione  (system)
   Genes: PP_4993
   Note: Included by getKEGGModelFromOrganism (without HMMs)

11. glutathione:L-amino-acid 5-glutamyltransferase, EC 2.3.2.2
   Glutathione + L-Amino acid <=> Cys-Gly + (5-L-Glutamyl)-L-amino acid  (system)
   Genes: PP_3535 or PP_4659
   Note: Included by getKEGGModelFromOrganism (without HMMs)

12. L-cysteinylglycine dipeptidase, EC 3.4.11.1, 3.4.11.2, 3.4.11.23, 3.4.13.-
   H2O + Cys-Gly <=> Glycine + L-Cysteine  (system)
   Genes: PP_0980 or PP_2017
   Note: Included by getKEGGModelFromOrganism (without HMMs)

13. glutathione gamma-glutamyl cyclotransferase (5-oxoproline-forming), EC 4.3.2.7
   Glutathione <=> Cys-Gly + 5-Oxoproline  (system)
   Genes: PP_5211
   Note: Included by getKEGGModelFromOrganism (without HMMs)

14. RX:glutathione R-transferase, EC 2.5.1.18
   Glutathione + RX => Halide + R-S-Glutathione  (system)
   Genes: PP_0183 or PP_1162 or PP_1347 or PP_1821 or PP_1894 or PP_2536
   Note: Included by getKEGGModelFromOrganism (without HMMs)

15. (5-glutamyl)-peptide:amino-acid 5-glutamyltransferase, EC 2.3.2.2
   H2O + R-S-Glutathione => L-Glutamate + R-S-Cysteinylglycine  (system)
   Genes: PP_3535 or PP_4659
   Note: Included by getKEGGModelFromOrganism (without HMMs)

16. rxn12003, EC 3.4.11.1, 3.4.11.2, 3.4.11.23, 3.4.13.-
   H2O + R-S-Cysteinylglycine => Glycine + S-Substituted L-cysteine  (system)
   Genes: PP_0980 or PP_2017
   Note: Included by getKEGGModelFromOrganism (without HMMs)

Genes: PP_3819, PP_4011, PP_4012, PP_0777, PP_1686, PP_1874, PP_3535, PP_4659, PP_4993, PP_0864, PP_0243, PP_3253, PP_0980, PP_2017, PP_4043, PP_3376, PP_1022, PP_4042, PP_5351, PP_0183, PP_1162, PP_1347, PP_1821, PP_1894, PP_2536, PP_5211

Subsystem: Glutathione metabolism